1262897.0 (lanl/friendlyNets): Reactions with no subsystem (part 2 of 2)
Organism: Faecalibacterium sp. CAG:74
194 reactions and 170 genes.

93. Lysophospholipase L1 (2-acylglycerophosphoethanolamine, n-C14:1) (periplasm) (rxn08805_c0), EC 3.1.1.5
   1-Acyl-sn-glycero-3-phosphoethanolamine tetradec-7-enoyl + H2O <=> H+ + Glycerophosphoethanolamine + tetradecenoate  (cytosol)
   Genes: CDE51159.1

94. CDP-diacylglycerol synthetase (n-C12:0) (rxn08306_c0), EC 2.7.7.41
   CTP + 1,2-didodecanoyl-sn-glycerol 3-phosphate => CDP-1,2-didodecanoylglycerol + PPi + H+  (cytosol)
   Genes: CDE46704.1

95. CDP-diacylglycerol synthetase (n-C16:1) (rxn08310_c0), EC 2.7.7.41
   1,2-dihexadec-9-enoyl-sn-glycerol 3-phosphate + CTP => CDP-1,2-dihexadec-9-enoylglycerol + PPi + H+  (cytosol)
   Genes: CDE46704.1

96. 1-tetradecanoyl-sn-glycerol 3-phosphate O-acyltransferase (n-C14:0) (rxn08084_c0), EC 2.3.1.51
   Myristoyl-ACP + 1-tetradecanoyl-sn-glycerol 3-phosphate + H+ => ACP + 1,2-ditetradecanoyl-sn-glycerol 3-phosphate  (cytosol)
   Genes: CDE46355.1

97. CDP-diacylglycerol synthetase (n-C14:0) (rxn08307_c0), EC 2.7.7.41
   CTP + 1,2-ditetradecanoyl-sn-glycerol 3-phosphate => PPi + H+ + CDP-1,2-ditetradecanoylglycerol  (cytosol)
   Genes: CDE46704.1

98. Lactose galactohydrolase (rxn00816_c0), EC 3.2.1.108, 3.2.1.23
   LACT + H2O <=> D-Glucose + Galactose  (cytosol)
   Genes: CDE51930.1 or CDE51112.1 or CDE46675.1 or CDE48814.1 or CDE46695.1 or CDE51627.1 or CDE50359.1 or CDE49653.1 or CDE49374.1 or CDE48373.1

99. Maltodextrin glucosidase (maltotetraose) (rxn08933_c0)
   H2O + Maltotetraose <=> D-Glucose + Amylotriose  (cytosol)
   Genes: CDE46447.1

100. Maltodextrin glucosidase (maltoheptaose) (rxn08936_c0)
   Maltoheptaose + H2O <=> D-Glucose + Maltohexaose  (cytosol)
   Genes: CDE46447.1

101. Amylomaltase (maltohexaose) (rxn08129_c0), EC 2.4.1.25
   Maltose + Maltohexaose <=> D-Glucose + Maltoheptaose  (cytosol)
   Genes: CDE50306.1

102. Maltodextrin phosphorylase (maltohexaose) (rxn08942_c0)
   Phosphate + Maltohexaose <=> Glucose-1-phosphate + Maltopentaose  (cytosol)
   Genes: CDE52006.1 or CDE50305.1

103. Maltodextrin phosphorylase (maltopentaose) (rxn08941_c0)
   Maltopentaose + Phosphate <=> Glucose-1-phosphate + Maltotetraose  (cytosol)
   Genes: CDE52006.1 or CDE50305.1

104. 1,4-alpha-glucan-branching enzyme (rxn05740_c0)
   Phosphate + Glycogen <=> Glucose-1-phosphate + glycogen(n-1)  (cytosol)
   Genes: CDE52006.1 or CDE50305.1

105. glycogen synthase (ADPGlc) (rxn08615_c0), EC 2.4.1.21
   glycogen(n-1) + ADPglucose <=> Glycogen + ADP  (cytosol)
   Genes: CDE46200.1

106. isoheptadecanoyl-1-acylglycerol-3-phosphate O-acyltransferase (rxn10214_c0), EC 2.3.1.51
   fa11coa + 1-isoheptadecanoyl-sn-glycerol 3-phosphate => 1,2-diisoheptadecanoyl-sn-glycerol 3-phosphate + CoA + H+  (cytosol)
   Genes: CDE46355.1

107. isoheptadecanoyl-phosphatidate cytidylyltransferase (rxn10220_c0), EC 2.7.7.41
   CTP + 1,2-diisoheptadecanoyl-sn-glycerol 3-phosphate => PPi + H+ + CDP-1,2-diisoheptadecanoylglycerol  (cytosol)
   Genes: CDE46704.1

108. arsenate reductase (rxn08171_c0)
   2 GSH + Arsenate + H+ <=> Oxidized glutathione + Arsenite + H2O  (cytosol)
   Genes: CDE48203.1

109. NAD kinase (dTTP) (rxn10060_c0), EC 2.7.1.23
   TTP + NAD => dTDP + NADP + H+  (cytosol)
   Genes: CDE47022.1

110. methionyl aminopeptidase (rxn12638_c0)
   gly-pro-L + H2O => L-Proline + Glycine  (cytosol)
   Genes: CDE52017.1 or CDE50543.1

111. pyruvate ferredoxin oxidoreductase (rxn05938_c0), EC 1.2.7.1
   Reducedferredoxin + CO2 + Acetyl-CoA + H+ <=> Oxidizedferredoxin + CoA + Pyruvate  (cytosol)
   Genes: CDE50349.1

112. UTP:pyruvate 2-O-phosphotransferase (rxn00460_c0), EC 2.7.1.40
   UTP + Pyruvate => UDP + Phosphoenolpyruvate + H+  (cytosol)
   Genes: CDE46233.1

113. CTP:pyruvate 2-O-phosphotransferase (rxn00411_c0), EC 2.7.1.40
   Pyruvate + CTP => Phosphoenolpyruvate + H+ + CDP  (cytosol)
   Genes: CDE46233.1

114. pyruvate carboxylase (rxn11274_c0)
   H2O + ATP + CO2 + Pyruvate => ADP + Phosphate + Oxaloacetate + 2 H+  (cytosol)

115. stearoyl-1-acylglycerol-3-phosphate O-acyltransferase (rxn10213_c0), EC 2.3.1.51
   strcoa + 1-octadecanoyl-sn-glycerol 3-phosphate + H+ => 1,2-dioctadecanoyl-sn-glycerol 3-phosphate + CoA  (cytosol)
   Genes: CDE46355.1

116. CDP-diacylglycerol synthetase (n-C18:0) (rxn08311_c0), EC 2.7.7.41
   CTP + 1,2-dioctadecanoyl-sn-glycerol 3-phosphate => CDP-1,2-dioctadecanoylglycerol + PPi + H+  (cytosol)
   Genes: CDE46704.1

117. Undecaprenyl-diphospho-N-acetylmuramoyl-(N-acetylglucosamine)- (rxn03406_c0), EC 6.3.1.2
   Undecaprenyl-diphospho-N-acetylmuramoyl-(N-acetylglucosamine)-L-alanyl-D-glutamyl-L-lysyl-D-alanyl-D-alanine + ATP + NH3 => Undecaprenyl-diphospho-N-acetylmuramoyl-(N-acetylglucosamine)-L-alanyl-D-glutaminyl-L-lysyl-D-alanyl-D-alanine + ADP + Phosphate + H+  (cytosol)
   Genes: CDE50407.1

118. guanylate kinase (GMP:dATP) (rxn09562_c0)
   H+ + dATP + GMP <=> GDP + dADP  (cytosol)
   Genes: CDE49751.1

119. Isomaltose 6-alpha-D-glucanohydrolase (rxn01259_c0), EC 3.2.1.10
   Brachiose + H2O => 2 D-Glucose  (cytosol)
   Genes: CDE46447.1

120. RNA transcription (rxn13784_c0)
   => RNA transcription  (cytosol)
   Genes: (CDE51096.1 or CDE51095.1) and CDE47141.1 and CDE50505.1 and (CDE49784.1 or CDE49785.1) and CDE48922.1 and (CDE51096.1 or CDE51095.1) and CDE50499.1

121. murein D,D-carboxypeptidase (murein5p4p) (periplasm) (rxn08893_c0), EC 3.4.16.4
   two linked disacharide pentapeptide and tetrapeptide murein units (uncrosslinked, middle of chain) + H2O <=> D-Alanine + two linked disacharide tetrapeptide murein units (uncrosslinked, middle of chain)  (cytosol)
   Genes: CDE46198.1 or CDE48588.1 or CDE46468.1 or CDE51934.1 or CDE46529.1 or CDE46393.1 or CDE48593.1 or CDE48589.1

122. murein D,D-carboxypeptidase (murein5px4p) (periplasm) (rxn08890_c0), EC 3.4.16.4
   two disacharide linked murein units, pentapeptide crosslinked tetrapeptide (A2pm->D-ala) (middle of chain) + H2O <=> D-Alanine + two disacharide linked murein units, tetrapeptide corsslinked tetrapeptide (A2pm->D-ala) (middle of chain)  (cytosol)
   Genes: CDE46198.1 or CDE48588.1 or CDE46468.1 or CDE51934.1 or CDE46529.1 or CDE46393.1 or CDE48593.1 or CDE48589.1

123. D-alanine-poly(phosphoribitol) ligase (rxn10191_c0), EC 6.1.1.13
   45 ATP + 45 D-Alanine + Prenol-45n teichoic acid => 45 PPi + 45 AMP + 90 H+ + Prenol-45n teichoic acid-alanine substituted  (cytosol)

124. stearoyl-lipoteichoic acid synthesis (n=24), unlinked, D-alanine substituted (rxn10318_c0)
   24 ATP + 24 D-Alanine + Stearoyllipoteichoic acid (n=24), linked, unsubstituted => 24 PPi + 24 AMP + 48 H+ + Stearoyllipoteichoic acid (n=24), linked, D-alanine substituted  (cytosol)

125. murein D,D-endopeptidase (murein4px4p) (periplasm) (rxn08895_c0)
   two disacharide linked murein units, tetrapeptide corsslinked tetrapeptide (A2pm->D-ala) (middle of chain) + H2O <=> two linked disacharide tetrapeptide murein units (uncrosslinked, middle of chain)  (cytosol)
   Genes: CDE46198.1 or CDE48588.1 or CDE46468.1 or CDE51934.1 or CDE46529.1 or CDE46393.1 or CDE48593.1 or CDE48589.1

126. isotetradecanoyl-1-acylglycerol-3-phosphate O-acyltransferase (rxn10216_c0), EC 2.3.1.51
   fa1coa + 1-isotetradecanoyl-sn-glycerol 3-phosphate => CoA + H+ + 1,2-diisotetradecanoyl-sn-glycerol 3-phosphate  (cytosol)
   Genes: CDE46355.1

127. isotetradecanoyl-phosphatidate cytidylyltransferase (rxn10222_c0), EC 2.7.7.41
   1,2-diisotetradecanoyl-sn-glycerol 3-phosphate + CTP => CDP-1,2-diisotetradecanoylglycerol + PPi + H+  (cytosol)
   Genes: CDE46704.1

128. alpha-N-arabinofuranosidase (rxn09988_c0), EC 3.2.1.55
   Arabinan + 2 H2O => 3 L-Arabinose  (cytosol)
   Genes: CDE49504.1

129. aldehyde dehydrogenase (aminoacetaldehyde, NAD) (rxn05735_c0)
   Aminoacetaldehyde + H2O + NAD => NADH + Glycine + 2 H+  (cytosol)
   Genes: CDE51705.1

130. aminopeptidase (rxn12643_c0), EC 3.4.13.18
   Ala-Leu + H2O => L-Alanine + L-Leucine  (cytosol)
   Genes: CDE52017.1 or CDE50543.1

131. Protein biosynthesis (rxn13782_c0)
   => Protein biosynthesis  (cytosol)
   Genes: CDE48282.1 or CDE51141.1 or (CDE47278.1 and CDE51819.1 and CDE47011.1 and CDE46658.1 and CDE51932.1 and CDE48280.1 and CDE50598.1 and CDE48600.1 and CDE50549.1 and CDE50551.1 and CDE46697.1 and CDE51331.1 and CDE50555.1 and CDE47174.1 and CDE51414.1 and CDE48925.1 and CDE50869.1 and (CDE49794.1 or CDE47276.1) and CDE50585.1 and CDE47889.1 and CDE50595.1 and CDE50606.1 and CDE49793.1 and CDE50870.1 and CDE50604.1 and CDE47891.1 and CDE49720.1 and CDE51210.1 and CDE50577.1 and CDE49792.1 and CDE47144.1 and CDE47221.1 and CDE51818.1 and CDE50600.1 and CDE50556.1 and CDE47430.1 and CDE50548.1 and CDE46308.1 and CDE50602.1 and CDE51025.1 and CDE46132.1 and CDE46480.1 and CDE50589.1 and CDE50103.1 and CDE47151.1 and CDE50580.1 and CDE46811.1 and CDE51142.1 and CDE50553.1 and CDE48808.1 and CDE50554.1 and CDE50536.1 and CDE51091.1 and CDE48947.1 and CDE51762.1 and CDE50550.1 and CDE48921.1 and CDE48923.1 and CDE51593.1 and CDE51843.1 and CDE46479.1 and CDE51092.1 and CDE48119.1 and CDE48924.1 and CDE50592.1 and CDE50093.1 and CDE50583.1 and CDE48598.1 and CDE50575.1)

132. fumarate reductase (rxn08527_c0), EC 1.3.99.1
   Menaquinol 8 + Fumarate <=> Menaquinone 8 + Succinate  (cytosol)
   Genes: CDE51602.1 or CDE47819.1 or CDE48758.1 or CDE50861.1 or CDE50419.1

133. fumarate reductase (rxn08528_c0), EC 1.3.99.1
   2-Demethylmenaquinol 8 + Fumarate <=> 2-Demethylmenaquinone 8 + Succinate  (cytosol)
   Genes: CDE51602.1 or CDE47819.1 or CDE48758.1 or CDE50861.1 or CDE50419.1

134. S-adenosylmethione:2-demethylmenaquinone methyltransferase (rxn10094_c0)
   S-Adenosyl-L-methionine + 2-Demethylmenaquinone 8 => S-Adenosyl-homocysteine + H+ + Menaquinone 8  (cytosol)

135. polyphosphate kinase (rxn09176_c0), EC 2.7.4.1
   ATP + Phosphate <=> ADP + PPi  (cytosol)
   Genes: CDE49713.1

136. dTDP-6-deoxy-L-mannose:NADP+ 4-oxidoreductase (rxn03269_c0), EC 1.1.1.133
   GDP-L-rhamnose + NADP <=> GDP-4-oxo-L-rhamnose + NADPH + H+  (cytosol)
   Genes: CDE49912.1

137. aldehyde dehydrogenase (glyoxylate, NAD) (rxn05734_c0)
   Glyoxalate + H2O + NAD <=> Oxalate + NADH + 2 H+  (cytosol)
   Genes: CDE51705.1

138. N-Acetyl-D-glucosamine(anhydrous)N-Acetylmuramyl-tripeptide amidase (rxn08073_c0)
   N-Acetyl-D-glucosamine(anhydrous)N-Acetylmuramyl-tripeptide + H2O <=> L-alanine-D-glutamate-meso-2,6-diaminoheptanedioate + N-Acetyl-D-glucosamine(anhydrous)N-Acetylmuramic acid  (cytosol)
   Genes: CDE46477.1 or CDE48740.1 or CDE47801.1

139. anhydrous-N-Acetylmuramyl-tripeptide amidase (rxn08123_c0)
   1,6-anhydrous-N-Acetylmuramyl-tripeptide + H2O <=> 1,6-anhydrous-N-Acetylmuramate + L-alanine-D-glutamate-meso-2,6-diaminoheptanedioate  (cytosol)
   Genes: CDE46477.1 or CDE48740.1 or CDE47801.1

140. anhydrous-N-Acetylmuramyl-tetrapeptide amidase (rxn08124_c0)
   1,6-anhydrous-N-Acetylmuramyl-tetrapeptide + H2O <=> L-alanine-D-glutamate-meso-2,6-diaminoheptanedioate-D-alanine + 1,6-anhydrous-N-Acetylmuramate  (cytosol)
   Genes: CDE46477.1 or CDE48740.1 or CDE47801.1

141. N-Acetyl-D-glucosamine(anhydrous)N-Acetylmuramyl-tetrapeptide amidase (rxn08076_c0)
   N-Acetyl-D-glucosamine(anhydrous)N-Acetylmuramyl-tetrapeptide + H2O <=> L-alanine-D-glutamate-meso-2,6-diaminoheptanedioate-D-alanine + N-Acetyl-D-glucosamine(anhydrous)N-Acetylmuramic acid  (cytosol)
   Genes: CDE46477.1 or CDE48740.1 or CDE47801.1

142. Lysophospholipase L2 (2-acylglycerophosphoglycerol, n-C14:1) (rxn08847_c0), EC 3.1.1.5
   2-Acyl-sn-glycero-3-phosphoglycerol tetradec-7-enoyl + H2O => H+ + Glycerophosphoglycerol + tetradecenoate  (cytosol)
   Genes: CDE51159.1

143. anteisoheptadecanoyl-1-acylglycerol-3-phosphate O-acyltransferase (rxn10215_c0), EC 2.3.1.51
   fa12coa + 1-anteisoheptadecanoyl-sn-glycerol 3-phosphate => 1,2-dianteisoheptadecanoyl-sn-glycerol 3-phosphate + CoA + H+  (cytosol)
   Genes: CDE46355.1

144. anteisoheptadecanoyl-phosphatidate cytidylyltransferase (rxn10221_c0), EC 2.7.7.41
   CTP + 1,2-dianteisoheptadecanoyl-sn-glycerol 3-phosphate => CDP-1,2-dianteisoheptadecanoylglycerol + PPi + H+  (cytosol)
   Genes: CDE46704.1

145. 1-Deoxy-D-xylulose kinase (rxn08380_c0), EC 2.7.1.-
   1-Deoxy-D-xylulose + ATP => ADP + H+ + 1-deoxy-D-xylulose5-phosphate  (cytosol)
   Genes: CDE46492.1

146. Maltodextrin glucosidase (dextrin) (rxn09989_c0)
   Dextrin + 5 H2O => 6 D-Glucose  (cytosol)
   Genes: CDE46447.1

147. ATP:D-fructose 6-phosphotransferase (rxn00547_c0), EC 2.7.1.1, 2.7.1.4
   D-Fructose + ATP => ADP + H+ + D-fructose-6-phosphate  (cytosol)
   Genes: CDE51966.1

148. D-mannose-6-phosphate aldose-ketose-isomerase (rxn00559_c0), EC 5.3.1.8
   D-mannose-6-phosphate <=> D-fructose-6-phosphate  (cytosol)
   Genes: CDE50423.1

149. D-glucose-6-phosphate aldose-ketose-isomerase (rxn00558_c0), EC 5.3.1.9
   D-glucose-6-phosphate <=> D-fructose-6-phosphate  (cytosol)
   Genes: CDE48421.1 or CDE51293.1

150. 1-octadec-7-enoyl-sn-glycerol 3-phosphate O-acyltransferase (n-C18:1) (rxn08089_c0), EC 2.3.1.51
   Octadecenoyl-ACP + H+ + 1-octadec-11-enoyl-sn-glycerol 3-phosphate => 1,2-dioctadec-11-enoyl-sn-glycerol 3-phosphate + ACP  (cytosol)
   Genes: CDE46355.1

151. CDP-diacylglycerol synthetase (n-C18:1) (rxn08312_c0), EC 2.7.7.41
   CTP + 1,2-dioctadec-11-enoyl-sn-glycerol 3-phosphate => PPi + H+ + CDP-1,2-dioctadec-11-enoylglycerol  (cytosol)
   Genes: CDE46704.1

152. isohexadecanoyl-1-acylglycerol-3-phosphate O-acyltransferase (rxn10219_c0), EC 2.3.1.51
   fa6coa + 1-isohexadecanoyl-sn-glycerol 3-phosphate => CoA + H+ + 1,2-diisohexadecanoyl-sn-glycerol 3-phosphate  (cytosol)
   Genes: CDE46355.1

153. isohexadecanoyl-phosphatidate cytidylyltransferase (rxn10225_c0), EC 2.7.7.41
   1,2-diisohexadecanoyl-sn-glycerol 3-phosphate + CTP => CDP-1,2-diisohexadecanoylglycerol + PPi + H+  (cytosol)
   Genes: CDE46704.1

154. Lysophospholipase L2 (2-acylglycerophosphoethanolamine, n-C14:1) (rxn08840_c0), EC 3.1.1.5
   2-Acyl-sn-glycero-3-phosphoethanolamine tetradec-7-enoyl + H2O => H+ + Glycerophosphoethanolamine + tetradecenoate  (cytosol)
   Genes: CDE51159.1

155. 1-octadecanoyl-sn-glycerol 3-phosphate O-acyltransferase (n-C18:0) (rxn08088_c0), EC 2.3.1.51
   Octadecanoyl-ACP + 2 H+ + 1-octadecanoyl-sn-glycerol 3-phosphate => ACP + 1,2-dioctadecanoyl-sn-glycerol 3-phosphate  (cytosol)
   Genes: CDE46355.1

156. anteisopentadecanoyl-1-acylglycerol-3-phosphate O-acyltransferase (rxn10218_c0), EC 2.3.1.51
   fa4coa + 1-anteisopentadecanoyl-sn-glycerol 3-phosphate => CoA + H+ + 1,2-dianteisopentadecanoyl-sn-glycerol 3-phosphate  (cytosol)
   Genes: CDE46355.1

157. anteisopentadecanoyl-phosphatidate cytidylyltransferase (rxn10224_c0), EC 2.7.7.41
   1,2-dianteisopentadecanoyl-sn-glycerol 3-phosphate + CTP => PPi + H+ + CDP-1,2-dianteisopentadecanoylglycerol  (cytosol)
   Genes: CDE46704.1

158. PPTT (rxn03892_c0), EC 2.5.1.-, 2.5.1.33
   Isopentenyldiphosphate + pendp => PPi + H+ + all-trans-Hexaprenyl diphosphate  (cytosol)
   Genes: CDE51879.1

159. trans-hexaprenyltranstransferase (rxn03891_c0), EC 2.5.1.-, 2.5.1.30
   Isopentenyldiphosphate + all-trans-Hexaprenyl diphosphate => all-trans-Heptaprenyl diphosphate + PPi + H+  (cytosol)
   Genes: CDE51879.1

160. rxn12008 (rxn12008_c0), EC 2.5.1.-
   Isopentenyldiphosphate + all-trans-Heptaprenyl diphosphate => Farnesylfarnesylgeraniol + PPi + H+  (cytosol)

161. Glycerone phosphate phosphohydrolase (alkaline optimum) (rxn00743_c0), EC 3.1.3.1, 3.1.3.2
   H2O + Glycerone-phosphate => Glycerone + Phosphate  (cytosol)
   Genes: CDE48286.1

162. Lysophospholipase L1 (2-acylglycerophosphoethanolamine, n-C18:0) (periplasm) (rxn08808_c0), EC 3.1.1.5
   H2O + H+ + L-2-Lysophosphatidylethanolamine => Glycerophosphoethanolamine + ocdca  (cytosol)
   Genes: CDE51159.1

163. isopentadecanoyl-1-acylglycerol-3-phosphate O-acyltransferase (rxn10217_c0), EC 2.3.1.51
   fa3coa + 1-isopentadecanoyl-sn-glycerol 3-phosphate => 1,2-diisopentadecanoyl-sn-glycerol 3-phosphate + CoA + H+  (cytosol)
   Genes: CDE46355.1

164. isopentadecanoyl-phosphatidate cytidylyltransferase (rxn10223_c0), EC 2.7.7.41
   CTP + 1,2-diisopentadecanoyl-sn-glycerol 3-phosphate => PPi + H+ + CDP-1,2-diisopentadecanoylglycerol  (cytosol)
   Genes: CDE46704.1

165. 3-Hydroxy-2-methylpropanoate:NAD+ oxidoreductase (rxn01480_c0), EC 1.1.1.31
   3-Hydroxyisobutyrate + NAD <=> 3-Oxo-2-methylpropanoate + NADH + H+  (cytosol)
   Genes: CDE50943.1

166. Lysophospholipase L2 (2-acylglycerophosphotidate, n-C14:1) (rxn08819_c0), EC 3.1.1.5
   2-tetradec-7-enoyl-sn-glycerol 3-phosphate + H2O => 2 H+ + Glycerol-3-phosphate + tetradecenoate  (cytosol)
   Genes: CDE51159.1

167. murein D,D-endopeptidase (murein4px4px4p) (periplasm) (rxn08898_c0)
   three disacharide linked murein units (tetrapeptide crosslinked tetrapeptide (A2pm->D-ala) & tetrapeptide corsslinked tetrapeptide (A2pm->D-ala)) (middle of chain) + H2O <=> three disacharide linked murein units (tetrapeptide crosslinked tetrapeptide (A2pm->D-ala), one uncrosslinked tetrapaptide) (middle of chain)  (cytosol)
   Genes: CDE46198.1 or CDE48588.1 or CDE46468.1 or CDE51934.1 or CDE46529.1 or CDE46393.1 or CDE48593.1 or CDE48589.1

168. myristoyl-1-acylglycerol-3-phosphate O-acyltransferase (rxn10212_c0), EC 2.3.1.51
   Myristoyl-CoA + H+ + 1-tetradecanoyl-sn-glycerol 3-phosphate => CoA + 1,2-ditetradecanoyl-sn-glycerol 3-phosphate  (cytosol)
   Genes: CDE46355.1

169. Undecaprenyl-diphospho-N-acetylmuramoyl-(N-acetylglucosamine)- (rxn03409_c0), EC 6.3.1.2
   ATP + NH3 + Undecaprenyl-diphospho-N-acetylmuramoyl--N-acetylglucosamine-L-ala-D-glu-meso-2-6-diaminopimeloyl-D-ala-D-ala => Undecaprenyl-diphospho-N-acetylmuramoyl-(N-acetylglucosamine)-L-alanyl-D-glutaminyl-meso-2,6-diaminopimeloyl-D-alanyl-D-alanine + ADP + Phosphate + H+  (cytosol)
   Genes: CDE50407.1

170. polyphosphate kinase (rxn00104_c0), EC 2.7.4.1
   ATP + PPi + H+ <=> ADP + Triphosphate  (cytosol)
   Genes: CDE49713.1

171. adenylate kinase (Inorganic triphosphate) (rxn10052_c0)
   Triphosphate + AMP <=> ADP + PPi  (cytosol)
   Genes: CDE50544.1

172. Nucleoside triphosphate pyrophosphorylase (dttp) (rxn09014_c0), EC 3.6.1.-
   H2O + TTP => PPi + 2 H+ + dTMP  (cytosol)
   Genes: CDE49433.1

173. (S)-2-Aceto-2-hydroxybutanoate pyruvate-lyase (carboxylating) (rxn03194_c0), EC 2.2.1.6
   2-Oxobutyrate + 2-Hydroxyethyl-ThPP <=> TPP + 2-Aceto-2-hydroxybutanoate  (cytosol)
   Genes: CDE50461.1 and CDE50459.1

174. rxn04132 (rxn04132_c0)
   5-Hydroxyisourate + H2O => CO2 + H+ + (R)-Allantoin  (cytosol)

175. rxn04133 (rxn04133_c0)
   H2O + 5-Hydroxyisourate => Allantoin + CO2 + H+  (cytosol)

176. RXN-13329 (rxn23589_c0)
   NH3 + Glyoxalate => Iminoglycine + H2O  (cytosol)

177. O-Succinylbenzoyl-CoA 1,4-dihydroxy-2-naphthoate-lyase (rxn02898_c0), EC 4.1.3.36
   Succinylbenzoyl-CoA => CoA + 1-4-Dihydroxy-2-naphthoate  (cytosol)

178. diaminopimelate dehydrogenase (rxn10484_c0)
   NADPH + NH3 + 2 H+ + tetrahydrodipicolinate => NADP + meso-2,6-Diaminopimelate  (cytosol)

179. TECA4S (rxn10197_c0)
   30 UDP-N-acetyl-D-galactosamine + H2O + 30 UDP-glucose => 30 UDP + 30 H+ + 30 UMP + tcam  (cytosol)

180. stearoyl-UDP-glucosyltransferase (monoglucosyl) (rxn10282_c0)
   1,2-Diacyl-sn-glycerol dioctadecanoyl + UDP-glucose => Monoglucosyl-1,2 distearoylglycerol + UDP  (cytosol)

181. stearoyl-UDP-glucosyltransferase (diglucosyl) (rxn10273_c0)
   UDP-glucose + Monoglucosyl-1,2 distearoylglycerol => UDP + Diglucosyl-1,2 distearoylglycerol  (cytosol)

182. stearoyl-lipoteichoic acid synthesis (n=24), linked, unsubstituted (rxn10291_c0), EC 2.7.8.12
   24 CDPglycerol + Diglucosyl-1,2 distearoylglycerol => 24 CMP + 24 H+ + Stearoyllipoteichoic acid (n=24), linked, unsubstituted  (cytosol)

183. stearoyl-lipoteichoic acid synthesis (n=24), linked, N-acetylglucosamine substituted (rxn10309_c0), EC 2.7.8.-
   24 UDP-N-acetylglucosamine + Stearoyllipoteichoic acid (n=24), linked, unsubstituted => 24 UDP + Stearoyllipoteichoic acid (n=24), linked, N-acetyl-D-glucosamine  (cytosol)

184. stearoyl-lipoteichoic acid synthesis (n=24), linked, glucose substituted (rxn10300_c0), EC 2.4.1.52
   24 UDP-glucose + Stearoyllipoteichoic acid (n=24), linked, unsubstituted => 24 UDP + Stearoyllipoteichoic acid (n=24), linked, glucose substituted  (cytosol)

185. diacylglycerol kinase (n-C18:0) (rxn08299_c0), EC 2.7.1.107
   ATP + 1,2-Diacyl-sn-glycerol dioctadecanoyl => ADP + 1,2-dioctadecanoyl-sn-glycerol 3-phosphate  (cytosol)

186. Adenosine 3',5'-bisphosphate 3'-phosphohydrolase (rxn00137_c0), EC 3.1.3.7
   H2O + Adenosine 3-5-bisphosphate => Phosphate + AMP  (cytosol)

187. CDP-glycerol:poly(glycerophosphate) glycerophosphotransferase (rxn10192_c0), EC 2.7.8.12
   45 CDPglycerol + N-Acetyl-beta-D-mannosaminyl-1,4-N-acetyl-D- glucosaminyldiphosphoundecaprenol => 45 CMP + 45 H+ + Prenol-45n teichoic acid  (cytosol)

188. Poly(glycerol-phosphate) alpha-glucosyltransferase (rxn10193_c0), EC 2.4.1.52
   45 UDP-glucose + Prenol-45n teichoic acid => 45 UDP + Prenol-45n teichoic acid-glucose substituted  (cytosol)

189. RXN-7678 (rxn30917_c0)
   Chlorophyll b + NADP => 7(1)-Hydroxychlorophyll a + NADPH + O2  (cytosol)

190. Nitrite reductase cytochrome-c type (rxn14428_c0)
   H2O + NO + Cytochrome-C-red => H+ + Nitrite + Cytochrome-C-ox  (cytosol)

191. O3-acetyl-L-serine:thiosulfate 2-amino-2-carboxyethyltransferase (reducing, L-cysteine-forming) (rxn05733_c0), EC 2.5.1.47, 2.5.1.49
   H2S2O3 + O-Acetyl-L-serine + trdrd => Acetate + Sulfite + H+ + L-Cysteine + trdox  (cytosol)
   Genes: CDE47413.1

192. rxn00625 (rxn00625_c0)
   S + Sulfite => H2S2O3  (cytosol)

193. biotin-carboxyl-carrier-protein:carbon-dioxide ligase (ADP-forming) (rxn06672_c0), EC 6.3.4.14
   H2CO3 + Holo-[carboxylase] + ATP => Carboxybiotin-carboxyl-carrier protein + ADP + Phosphate + H+  (cytosol)
   Genes: CDE47791.1

194. Acetyl-CoA:carbon-dioxide ligase (ADP-forming) (rxn06673_c0), EC 6.4.1.2
   Acetyl-CoA + Carboxybiotin-carboxyl-carrier protein => Malonyl-CoA + Holo-[carboxylase]  (cytosol)
   Genes: CDE48394.1 and CDE48394.1